Protein degradation in Homo sapiens
Subsystem of blankName (saracardoso/Metabolic_Models), a genome-scale metabolic model of Homo sapiens. It holds 35 reactions and 21 genes.

- albumin + 608 ATP + 1216 H2O → 608 ADP + 63 alanine + 27 arginine + 17 asparagine + 36 aspartate + 35 cysteine + 62 glutamate + 20 glutamine + 13 glycine + 619 H+ + 16 histidine + 9 isoleucine + 64 leucine + 60 lysine + 7 methionine + 35 phenylalanine + 608 Pi + 24 proline + 28 serine + 29 threonine + 2 tryptophan + 19 tyrosine + 43 valine in the cytosol. MAR05258, encoded by ALB. Closed in the default model.
- albumin [lysosome] + 608 ATP [lysosome] + 1216 H2O [lysosome] → 608 ADP [lysosome] + 63 alanine [lysosome] + 27 arginine [lysosome] + 17 asparagine [lysosome] + 36 aspartate [lysosome] + 35 cysteine [lysosome] + 62 glutamate [lysosome] + 20 glutamine [lysosome] + 13 glycine [lysosome] + 619 H+ [cytosol] + 16 histidine [lysosome] + 9 isoleucine [lysosome] + 64 leucine [lysosome] + 60 lysine [lysosome] + 7 methionine [lysosome] + 35 phenylalanine [lysosome] + 608 Pi [lysosome] + 24 proline [lysosome] + 28 serine [lysosome] + 29 threonine [lysosome] + 2 tryptophan [lysosome] + 19 tyrosine [lysosome] + 43 valine [lysosome]. MAR05259, encoded by CTSA or CTSG or LGMN or CTSZ or CTSH or CTSC or CTSD or NAPSA or CTSL or CTSV or CTSK or CTSS or CTSB or TPP1 or CTSW or CTSF or CTSE or CTSO. Closed in the default model.
- antichymotrypsin + 422 ATP + 844 H2O → 422 ADP + 34 alanine + 16 arginine + 19 asparagine + 25 aspartate + 3 cysteine + 29 glutamate + 17 glutamine + 16 glycine + 434 H+ + 9 histidine + 20 isoleucine + 59 leucine + 26 lysine + 14 methionine + 25 phenylalanine + 422 Pi + 16 proline + 30 serine + 29 threonine + 3 tryptophan + 9 tyrosine + 24 valine in the cytosol. MAR05260, no gene assigned. Closed in the default model.
- antichymotrypsin + 422 ATP + 844 H2O → 422 ADP + 34 alanine + 16 arginine + 19 asparagine + 25 aspartate + 3 cysteine + 29 glutamate + 17 glutamine + 16 glycine + 434 H+ + 9 histidine + 20 isoleucine + 59 leucine + 26 lysine + 14 methionine + 25 phenylalanine + 422 Pi + 16 proline + 30 serine + 29 threonine + 3 tryptophan + 9 tyrosine + 24 valine in the lysosome. MAR05261, encoded by CTSA or CTSG or LGMN or CTSZ or CTSH or CTSC or CTSD or NAPSA or CTSL or CTSV or CTSK or CTSS or CTSB or TPP1 or CTSW or CTSF or CTSE or CTSO. Closed in the default model.
- antitrypsin + 417 ATP + 834 H2O → 417 ADP + 26 alanine + 7 arginine + 19 asparagine + 24 aspartate + 3 cysteine + 32 glutamate + 18 glutamine + 24 glycine + 432 H+ + 13 histidine + 20 isoleucine + 51 leucine + 34 lysine + 10 methionine + 27 phenylalanine + 417 Pi + 19 proline + 25 serine + 30 threonine + 3 tryptophan + 6 tyrosine + 27 valine in the cytosol. MAR05262, no gene assigned. Closed in the default model.
- antitrypsin + 417 ATP + 834 H2O → 417 ADP + 26 alanine + 7 arginine + 19 asparagine + 24 aspartate + 3 cysteine + 32 glutamate + 18 glutamine + 24 glycine + 432 H+ + 13 histidine + 20 isoleucine + 51 leucine + 34 lysine + 10 methionine + 27 phenylalanine + 417 Pi + 19 proline + 25 serine + 30 threonine + 3 tryptophan + 6 tyrosine + 27 valine in the lysosome. MAR05263, encoded by CTSA or CTSG or LGMN or CTSZ or CTSH or CTSC or CTSD or NAPSA or CTSL or CTSV or CTSK or CTSS or CTSB or TPP1 or CTSW or CTSF or CTSE or CTSO. Closed in the default model.
- apoB100 + 4560 ATP + 9120 H2O → 4560 ADP + 275 alanine + 150 arginine + 247 asparagine + 233 aspartate + 25 cysteine + 298 glutamate + 230 glutamine + 207 glycine + 4584 H+ + 115 histidine + 285 isoleucine + 533 leucine + 357 lysine + 79 methionine + 224 phenylalanine + 4560 Pi + 171 proline + 392 serine + 300 threonine + 37 tryptophan + 151 tyrosine + 252 valine in the cytosol. MAR05264, no gene assigned. Closed in the default model.
- apoB100 + 4560 ATP + 9120 H2O → 4560 ADP + 275 alanine + 150 arginine + 247 asparagine + 233 aspartate + 25 cysteine + 298 glutamate + 230 glutamine + 207 glycine + 4584 H+ + 115 histidine + 285 isoleucine + 533 leucine + 357 lysine + 79 methionine + 224 phenylalanine + 4560 Pi + 171 proline + 392 serine + 300 threonine + 37 tryptophan + 151 tyrosine + 252 valine in the lysosome. MAR05265, encoded by CTSA or CTSG or LGMN or CTSZ or CTSH or CTSC or CTSD or NAPSA or CTSL or CTSV or CTSK or CTSS or CTSB or TPP1 or CTSW or CTSF or CTSE or CTSO.
- apo-[ACP] + 123 ATP + 246 H2O → 123 ADP + 11 alanine + 9 arginine + asparagine + 8 aspartate + 2 cysteine + 5 glutamate + 7 glutamine + 6 glycine + 123 H+ + histidine + 4 isoleucine + 20 leucine + 4 lysine + 5 methionine + 3 phenylalanine + 123 Pi + 9 proline + 8 serine + 6 threonine + 4 tyrosine + 11 valine in the cytosol. MAR05266, no gene assigned. Closed in the default model.
- 86 ATP + 172 H2O + mitoApo-[ACP] → 86 ADP + 3 alanine + arginine + asparagine + 13 aspartate + cysteine + 9 glutamate + 3 glutamine + 3 glycine + 100 H+ + histidine + 8 isoleucine + 10 leucine + 7 lysine + 5 methionine + 3 phenylalanine + 86 Pi + 5 proline + 3 serine + threonine + 4 tyrosine + 6 valine in the mitochondria. MAR05267, no gene assigned. Closed in the default model.
- apoC1 + 82 ATP + 164 H2O → 82 ADP + 5 alanine + 4 arginine + asparagine + 4 aspartate + 8 glutamate + 3 glutamine + 3 glycine + 81 H+ + 4 isoleucine + 12 leucine + 9 lysine + 2 methionine + 4 phenylalanine + 82 Pi + 4 proline + 9 serine + 3 threonine + tryptophan + 7 valine in the cytosol. MAR05268, no gene assigned. Closed in the default model.
- apoC2 + 100 ATP + 200 H2O → 100 ADP + 7 alanine + 2 arginine + asparagine + 4 aspartate + 8 glutamate + 8 glutamine + 5 glycine + 104 H+ + isoleucine + 15 leucine + 6 lysine + 3 methionine + 4 phenylalanine + 100 Pi + 5 proline + 9 serine + 10 threonine + tryptophan + 5 tyrosine + 7 valine in the cytosol. MAR05269, no gene assigned. Closed in the default model.
- apoC3 + 98 ATP + 196 H2O → 98 ADP + 15 alanine + 4 arginine + 7 aspartate + 5 glutamate + 6 glutamine + 3 glycine + 100 H+ + histidine + 11 leucine + 6 lysine + 3 methionine + 4 phenylalanine + 98 Pi + 3 proline + 12 serine + 5 threonine + 3 tryptophan + 2 tyrosine + 9 valine in the cytosol. MAR05270, no gene assigned. Closed in the default model.
- 2673 ATP + fibrinogen + 5346 H2O → 2673 ADP + 134 alanine + 134 arginine + 138 asparagine + 176 aspartate + 48 cysteine + 186 glutamate + 110 glutamine + 262 glycine + 2747 H+ + 62 histidine + 104 isoleucine + 166 leucine + 154 lysine + 48 methionine + 98 phenylalanine + 2673 Pi + 114 proline + 278 serine + 182 threonine + 60 tryptophan + 98 tyrosine + 122 valine in the cytosol. MAR05271, no gene assigned. Closed in the default model.
- 2673 ATP + fibrinogen + 5346 H2O → 2673 ADP + 134 alanine + 134 arginine + 138 asparagine + 176 aspartate + 48 cysteine + 186 glutamate + 110 glutamine + 262 glycine + 2747 H+ + 62 histidine + 104 isoleucine + 166 leucine + 154 lysine + 48 methionine + 98 phenylalanine + 2673 Pi + 114 proline + 278 serine + 182 threonine + 60 tryptophan + 98 tyrosine + 122 valine in the lysosome. MAR05272, encoded by CTSA or CTSG or LGMN or CTSZ or CTSH or CTSC or CTSD or NAPSA or CTSL or CTSV or CTSK or CTSS or CTSB or TPP1 or CTSW or CTSF or CTSE or CTSO. Closed in the default model.
- 405 ATP + 810 H2O + haptoglobin → 405 ADP + 30 alanine + 9 arginine + 21 asparagine + 25 aspartate + 12 cysteine + 25 glutamate + 17 glutamine + 31 glycine + 411 H+ + 13 histidine + 18 isoleucine + 31 leucine + 35 lysine + 5 methionine + 8 phenylalanine + 405 Pi + 21 proline + 18 serine + 22 threonine + 8 tryptophan + 21 tyrosine + 36 valine in the cytosol. MAR05273, no gene assigned. Closed in the default model.
- 405 ATP + 810 H2O + haptoglobin → 405 ADP + 30 alanine + 9 arginine + 21 asparagine + 25 aspartate + 12 cysteine + 25 glutamate + 17 glutamine + 31 glycine + 411 H+ + 13 histidine + 18 isoleucine + 31 leucine + 35 lysine + 5 methionine + 8 phenylalanine + 405 Pi + 21 proline + 18 serine + 22 threonine + 8 tryptophan + 21 tyrosine + 36 valine in the lysosome. MAR05274, encoded by CTSA or CTSG or LGMN or CTSZ or CTSH or CTSC or CTSD or NAPSA or CTSL or CTSV or CTSK or CTSS or CTSB or TPP1 or CTSW or CTSF or CTSE or CTSO. Closed in the default model.
- 809 ATP + 1618 H2O + plasminogen → 809 ADP + 37 alanine + 42 arginine + 40 asparagine + 36 aspartate + 48 cysteine + 56 glutamate + 31 glutamine + 62 glycine + 810 H+ + 24 histidine + 22 isoleucine + 48 leucine + 49 lysine + 11 methionine + 21 phenylalanine + 809 Pi + 69 proline + 56 serine + 61 threonine + 19 tryptophan + 30 tyrosine + 48 valine in the cytosol. MAR05275, no gene assigned. Closed in the default model.
- 809 ATP + 1618 H2O + plasminogen → 809 ADP + 37 alanine + 42 arginine + 40 asparagine + 36 aspartate + 48 cysteine + 56 glutamate + 31 glutamine + 62 glycine + 810 H+ + 24 histidine + 22 isoleucine + 48 leucine + 49 lysine + 11 methionine + 21 phenylalanine + 809 Pi + 69 proline + 56 serine + 61 threonine + 19 tryptophan + 30 tyrosine + 48 valine in the lysosome. MAR05276, encoded by CTSA or CTSG or LGMN or CTSZ or CTSH or CTSC or CTSD or NAPSA or CTSL or CTSV or CTSK or CTSS or CTSB or TPP1 or CTSW or CTSF or CTSE or CTSO.
- 621 ATP + 1242 H2O + prothrombin → 621 ADP + 42 alanine + 44 arginine + 25 asparagine + 35 aspartate + 26 cysteine + 51 glutamate + 26 glutamine + 49 glycine + 634 H+ + 13 histidine + 22 isoleucine + 51 leucine + 29 lysine + 9 methionine + 21 phenylalanine + 621 Pi + 33 proline + 38 serine + 36 threonine + 14 tryptophan + 21 tyrosine + 37 valine in the cytosol. MAR05277, no gene assigned. Closed in the default model.
- 621 ATP + 1242 H2O + prothrombin → 621 ADP + 42 alanine + 44 arginine + 25 asparagine + 35 aspartate + 26 cysteine + 51 glutamate + 26 glutamine + 49 glycine + 634 H+ + 13 histidine + 22 isoleucine + 51 leucine + 29 lysine + 9 methionine + 21 phenylalanine + 621 Pi + 33 proline + 38 serine + 36 threonine + 14 tryptophan + 21 tyrosine + 37 valine in the lysosome. MAR05278, encoded by CTSA or CTSG or LGMN or CTSZ or CTSH or CTSC or CTSD or NAPSA or CTSL or CTSV or CTSK or CTSS or CTSB or TPP1 or CTSW or CTSF or CTSE or CTSO. Closed in the default model.
- MAM00186c + 697 ATP + 1394 H2O → 697 ADP + 61 alanine + 27 arginine + 34 asparagine + 45 aspartate + 40 cysteine + 42 glutamate + 17 glutamine + 52 glycine + 699 H+ + 19 histidine + 15 isoleucine + 65 leucine + 58 lysine + 10 methionine + 28 phenylalanine + 697 Pi + 32 proline + 41 serine + 30 threonine + 8 tryptophan + 26 tyrosine + 48 valine in the cytosol. MAR05279, no gene assigned. Closed in the default model.
- MAM00186l + 697 ATP + 1394 H2O → 697 ADP + 61 alanine + 27 arginine + 34 asparagine + 45 aspartate + 40 cysteine + 42 glutamate + 17 glutamine + 52 glycine + 699 H+ + 19 histidine + 15 isoleucine + 65 leucine + 58 lysine + 10 methionine + 28 phenylalanine + 697 Pi + 32 proline + 41 serine + 30 threonine + 8 tryptophan + 26 tyrosine + 48 valine in the lysosome. MAR05280, encoded by CTSA or CTSG or LGMN or CTSZ or CTSH or CTSC or CTSD or NAPSA or CTSL or CTSV or CTSK or CTSS or CTSB or TPP1 or CTSW or CTSF or CTSE or CTSO. Closed in the default model.
- apoE + 316 ATP + 632 H2O → 316 ADP + 39 alanine + 34 arginine + asparagine + 11 aspartate + 2 cysteine + 40 glutamate + 32 glutamine + 18 glycine + 320 H+ + 2 histidine + 2 isoleucine + 41 leucine + 13 lysine + 8 methionine + 4 phenylalanine + 316 Pi + 8 proline + 14 serine + 12 threonine + 8 tryptophan + 4 tyrosine + 24 valine in the cytosol. MAR05281, no gene assigned. Closed in the default model.
- apoE + 316 ATP + 632 H2O → 316 ADP + 39 alanine + 34 arginine + asparagine + 11 aspartate + 2 cysteine + 40 glutamate + 32 glutamine + 18 glycine + 320 H+ + 2 histidine + 2 isoleucine + 41 leucine + 13 lysine + 8 methionine + 4 phenylalanine + 316 Pi + 8 proline + 14 serine + 12 threonine + 8 tryptophan + 4 tyrosine + 24 valine in the lysosome. MAR05282, encoded by CTSA or CTSG or LGMN or CTSZ or CTSH or CTSC or CTSD or NAPSA or CTSL or CTSV or CTSK or CTSS or CTSB or TPP1 or CTSW or CTSF or CTSE or CTSO. Closed in the default model.
- apoA1 + 266 ATP + 532 H2O → 266 ADP + 23 alanine + 17 arginine + 5 asparagine + 16 aspartate + 30 glutamate + 19 glutamine + 11 glycine + 273 H+ + 6 histidine + 41 leucine + 22 lysine + 4 methionine + 8 phenylalanine + 266 Pi + 10 proline + 16 serine + 12 threonine + 5 tryptophan + 7 tyrosine + 15 valine in the cytosol. MAR05283, no gene assigned. Closed in the default model.
- apoA1 + 266 ATP + 532 H2O → 266 ADP + 23 alanine + 17 arginine + 5 asparagine + 16 aspartate + 30 glutamate + 19 glutamine + 11 glycine + 273 H+ + 6 histidine + 41 leucine + 22 lysine + 4 methionine + 8 phenylalanine + 266 Pi + 10 proline + 16 serine + 12 threonine + 5 tryptophan + 7 tyrosine + 15 valine in the lysosome. MAR05284, encoded by CTSA or CTSG or LGMN or CTSZ or CTSH or CTSC or CTSD or NAPSA or CTSL or CTSV or CTSK or CTSS or CTSB or TPP1 or CTSW or CTSF or CTSE or CTSO. Closed in the default model.
- 284 ATP + 568 H2O + STAR → 284 ADP + 21 alanine + 20 arginine + 11 asparagine + 10 aspartate + 5 cysteine + 22 glutamate + 17 glutamine + 21 glycine + 277 H+ + 6 histidine + 10 isoleucine + 31 leucine + 19 lysine + 12 methionine + 6 phenylalanine + 284 Pi + 12 proline + 20 serine + 12 threonine + 5 tryptophan + 4 tyrosine + 21 valine in the lysosome. MAR05285, encoded by CTSA or CTSG or LGMN or CTSZ or CTSH or CTSC or CTSD or NAPSA or CTSL or CTSV or CTSK or CTSS or CTSB or TPP1 or CTSW or CTSF or CTSE or CTSO. Closed in the default model.
- 192 ATP + GM2A + 384 H2O → 192 ADP + 10 alanine + 4 arginine + 3 asparagine + 9 aspartate + 8 cysteine + 11 glutamate + 4 glutamine + 13 glycine + 197 H+ + 3 histidine + 12 isoleucine + 28 leucine + 11 lysine + 4 methionine + 5 phenylalanine + 192 Pi + 19 proline + 20 serine + 10 threonine + 3 tryptophan + 4 tyrosine + 12 valine in the lysosome. MAR05286, encoded by CTSA or CTSG or LGMN or CTSZ or CTSH or CTSC or CTSD or NAPSA or CTSL or CTSV or CTSK or CTSS or CTSB or TPP1 or CTSW or CTSF or CTSE or CTSO. Closed in the default model.
- apocytochrome-C + 324 ATP + 648 H2O → 324 ADP + 38 alanine + 23 arginine + 5 asparagine + 14 aspartate + 6 cysteine + 15 glutamate + 7 glutamine + 28 glycine + 316 H+ + 10 histidine + 6 isoleucine + 37 leucine + 14 lysine + 14 methionine + 10 phenylalanine + 324 Pi + 26 proline + 25 serine + 10 threonine + 3 tryptophan + 14 tyrosine + 20 valine in the lysosome. MAR05287, encoded by CTSA or CTSG or LGMN or CTSZ or CTSH or CTSC or CTSD or NAPSA or CTSL or CTSV or CTSK or CTSS or CTSB or TPP1 or CTSW or CTSF or CTSE or CTSO. Closed in the default model.
- 349 ATP + glycogenin + 698 H2O → 349 ADP + 22 alanine + 12 arginine + 12 asparagine + 26 aspartate + 6 cysteine + 15 glutamate + 14 glutamine + 18 glycine + 360 H+ + 9 histidine + 12 isoleucine + 39 leucine + 18 lysine + 8 methionine + 20 phenylalanine + 349 Pi + 15 proline + 31 serine + 25 threonine + 7 tryptophan + 13 tyrosine + 28 valine in the cytosol. MAR05288 (EC 4.2.1.134), encoded by HACD1 or HACD2. PMID 10395894, 10721716, 15489334, 8602861, 8661012.
- apoB48 + 4562 ATP + 9124 H2O → 4562 ADP + 276 alanine + 150 arginine + 245 asparagine + 234 aspartate + 24 cysteine + 297 glutamate + 231 glutamine + 207 glycine + 4587 H+ + 114 histidine + 287 isoleucine + 536 leucine + 356 lysine + 79 methionine + 224 phenylalanine + 4562 Pi + 171 proline + 393 serine + 299 threonine + 37 tryptophan + 153 tyrosine + 250 valine in the lysosome. MAR05290, encoded by CTSA or CTSG or LGMN or CTSZ or CTSH or CTSC or CTSD or NAPSA or CTSL or CTSV or CTSK or CTSS or CTSB or TPP1 or CTSW or CTSF or CTSE or CTSO. Closed in the default model.
- 474 ATP + 948 H2O + LPL → 474 ADP + 34 alanine + 22 arginine + 20 asparagine + 22 aspartate + 10 cysteine + 31 glutamate + 13 glutamine + 32 glycine + 470 H+ + 16 histidine + 25 isoleucine + 38 leucine + 35 lysine + 7 methionine + 21 phenylalanine + 474 Pi + 20 proline + 43 serine + 25 threonine + 9 tryptophan + 17 tyrosine + 35 valine in the lysosome. MAR05291, no gene assigned. Closed in the default model.
- 104 ATP + 208 H2O + thioredoxin → 104 ADP + 8 alanine + 3 asparagine + 7 aspartate + 5 cysteine + 10 glutamate + 5 glutamine + 5 glycine + 109 H+ + histidine + 4 isoleucine + 6 leucine + 12 lysine + 3 methionine + 9 phenylalanine + 104 Pi + 3 proline + 7 serine + 4 threonine + tryptophan + tyrosine + 11 valine in the cytosol. MAR09817, no gene assigned. Closed in the default model.
- 165 ATP + 330 H2O + mitothioredoxin → 165 ADP + 11 alanine + 9 arginine + 4 asparagine + 12 aspartate + 3 cysteine + 6 glutamate + 10 glutamine + 10 glycine + 163 H+ + 3 histidine + 9 isoleucine + 15 leucine + 11 lysine + 4 methionine + 6 phenylalanine + 165 Pi + 12 proline + 8 serine + 12 threonine + 2 tryptophan + 2 tyrosine + 17 valine in the cytosol. MAR09818, no gene assigned. Closed in the default model.